Purine and Pyrimidine Biosynthesis in an organism or community that the file does not name
Subsystem of JB_bin_3_pep (JianfengLiu1/Biohydrogen_GEMs_iMeta), a genome-scale metabolic model of an organism or community that the file does not name. It holds 23 reactions and 20 genes.
The model file names no subsystems; reactions are grouped by the subsystem or pathway that their identifiers have in BiGG, VMH, KEGG or MetaCyc, so a group may be only a fragment of its pathway.

reaction | equation | compartment | EC | gene rule | PMID
Adenylosuccinate synthase | L-Aspartate + GTP + IMP → N6-(1,2-Dicarboxyethyl)-AMP + GDP + 2 H+ + Phosphate | cytosol | 6.3.4.4 | JB_bin_3_GM001431 | -
Adenylsuccinate lyase | N6-(1,2-Dicarboxyethyl)-AMP ⇌ AMP + Fumarate | cytosol | 4.3.2.2 | JB_bin_3_GM000892 | -
Adenylosuccinate lyase | (S)-2-[5-Amino-1-(5-phospho-D-ribosyl)imidazole-4-carboxamido]succinate ⇌ 5-Amino-1-(5-Phospho-D-ribosyl)imidazole-4-carboxamide + Fumarate | cytosol | 4.3.2.2 | JB_bin_3_GM000892 | -
Phosphoribosylaminoimidazolecarboxamide formyltransferase | 10-Formyltetrahydrofolate + 5-Amino-1-(5-Phospho-D-ribosyl)imidazole-4-carboxamide ⇌ 5-Formamido-1-(5-phospho-D-ribosyl)imidazole-4-carboxamide + 5,6,7,8-Tetrahydrofolate | cytosol | 2.1.2.3 | JB_bin_3_GM001170 | -
IMP cyclohydrolase | H2O + IMP ⇌ 5-Formamido-1-(5-phospho-D-ribosyl)imidazole-4-carboxamide | cytosol | 2.1.2.3, 3.5.4.10 | - | -
Phosphoribosylglycinamide formyltransferase | 10-Formyltetrahydrofolate + N1-(5-Phospho-D-ribosyl)glycinamide ⇌ N2-Formyl-N1-(5-phospho-D-ribosyl)glycinamide + H+ + 5,6,7,8-Tetrahydrofolate | cytosol | 2.1.2.2 | JB_bin_3_GM001169 or JB_bin_3_GM001172 | -
Phosphoribosylformylglycinamidine synthase | ATP + N2-Formyl-N1-(5-phospho-D-ribosyl)glycinamide + L-Glutamine + H2O → ADP + 2-(Formamido)-N1-(5-phospho-D-ribosyl)acetamidine + L-Glutamate + 2 H+ + Phosphate | cytosol | 6.3.5.3 | JB_bin_3_GM001168 | -
Phosphoribosylaminoimidazole synthase | ATP + 2-(Formamido)-N1-(5-phospho-D-ribosyl)acetamidine → ADP + 5-amino-1-(5-phospho-D-ribosyl)imidazole + H+ + Phosphate | cytosol | 6.3.3.1 | JB_bin_3_GM001169 or JB_bin_3_GM001173 | -
Aspartate carbamoyltransferase | L-Aspartate + Carbamoyl phosphate → N-Carbamoyl-L-aspartate + H+ + Phosphate | cytosol | 2.1.3.2 | JB_bin_3_GM000591 or JB_bin_3_GM001139 | -
Dihydroorotase | (S)-Dihydroorotate + H2O ⇌ N-Carbamoyl-L-aspartate + H+ | cytosol | 3.5.2.3 | JB_bin_3_GM001383 | -
Dihydoorotic acid dehydrogenase (quinone8) | (S)-Dihydroorotate + Ubiquinone-8 → Orotate + Ubiquinol-8 | cytosol | - | JB_bin_3_GM001378 | -
Orotate phosphoribosyltransferase | Orotidine 5'-phosphate + Diphosphate ⇌ Orotate + 5-Phospho-alpha-D-ribose 1-diphosphate | cytosol | 2.4.2.10 | JB_bin_3_GM000661 | -
Glutamine phosphoribosyldiphosphate amidotransferase | L-Glutamine + H2O + 5-Phospho-alpha-D-ribose 1-diphosphate → L-Glutamate + Diphosphate + 5-Phospho-beta-D-ribosylamine | cytosol | 2.4.2.14 | JB_bin_3_GM001174 | -
Phosphoribosylglycinamide synthase | ATP + Glycine + 5-Phospho-beta-D-ribosylamine ⇌ ADP + N1-(5-Phospho-D-ribosyl)glycinamide + H+ + Phosphate | cytosol | 6.3.4.13 | JB_bin_3_GM001169 | -
GAR transformylase-T | ATP + Formate + N1-(5-Phospho-D-ribosyl)glycinamide → ADP + N2-Formyl-N1-(5-phospho-D-ribosyl)glycinamide + H+ + Phosphate | cytosol | 2.1.2.- | JB_bin_3_GM001172 | -
Dihydroorotic acid (menaquinone-8) | (S)-Dihydroorotate + Menaquinone 8 → Menaquinol 8 + Orotate | cytosol | - | JB_bin_3_GM001378 and JB_bin_3_GM001379 | -
Dihydoorotic acid dehydrogenase  irreversible | (S)-Dihydroorotate + O2 → Hydrogen peroxide + Orotate | cytosol | 1.3.99.11 | JB_bin_3_GM001378 or (JB_bin_3_GM001378 and JB_bin_3_GM001379) | -
IMP dehydrogenase | H2O + IMP + NAD+ → H+ + NADH + Xanthosine 5'-phosphate | cytosol | 1.1.1.205 | JB_bin_3_GM000887 | -
GMP synthase | ATP + Ammonium + Xanthosine 5'-phosphate → AMP + GMP + 2 H+ + Diphosphate | cytosol | 6.3.5.2 | JB_bin_3_GM001430 | -
Guanylate kinase  GMPdATP | DATP + GMP ⇌ DADP + GDP | cytosol | 2.7.4.8 | JB_bin_3_GM001811 | -
GMP synthase | ATP + L-Glutamine + H2O + Xanthosine 5'-phosphate → AMP + L-Glutamate + GMP + 2 H+ + Diphosphate | cytosol | 6.3.5.2 | JB_bin_3_GM001428 or JB_bin_3_GM001430 | -
Orotidine-5'-phosphate decarboxylase | H+ + Orotidine 5'-phosphate → CO2 + UMP | cytosol | 4.1.1.23 | JB_bin_3_GM001382 | -
Phosphoribosylaminoimidazolesuccinocarboxamide synthase | 5-amino-1-(5-phospho-D-ribosyl)imidazole-4-carboxylate + L-Aspartate + ATP → (S)-2-[5-Amino-1-(5-phospho-D-ribosyl)imidazole-4-carboxamido]succinate + ADP + H+ + Phosphate | cytosol | 6.3.2.6 | JB_bin_3_GM001175 | -